KBase model GCF_000012745.1, a genome-scale metabolic model of Thiobacillus denitrificans ATCC 25259: subsystems with one or two reactions
The model file names no subsystems; reactions are grouped by the subsystem or pathway that their identifiers have in BiGG, VMH, KEGG or MetaCyc, so a group may be only a fragment of its pathway.

Lysine degradation
- L-Lysine + H+ => CO2 + Cadaverine in the cytosol. L-lysine carboxy-lyase (cadaverine-forming) (EC 4.1.1.18), encoded by TBD_RS10570.
- 2-Oxo-6-aminocaproate => H2O + H+ + delta1-Piperideine-2-carboxylate in the cytosol. 6-Amino-2-oxohexanoate cyclation, no gene assigned.

superpathway of (Kdo)2-lipid A biosynthesis
- D-Arabinose5-phosphate <=> D-Ribulose5-phosphate in the cytosol. D-arabinose-5-phosphate aldose-ketose-isomerase (EC 5.3.1.13), encoded by TBD_RS02720.

(aminomethyl)phosphonate degradation
- H2O + PPi => 2 Phosphate + H+ in the cytosol. diphosphate phosphohydrolase (EC 3.6.1.1), encoded by TBD_RS08260.

Cysteine Metabolism
- H2S2O3 + O-Acetyl-L-serine + trdrd => Acetate + H+ + Sulfite + L-Cysteine + trdox in the cytosol. O3-acetyl-L-serine:thiosulfate 2-amino-2-carboxyethyltransferase (reducing, L-cysteine-forming) (EC 2.5.1.47, 2.5.1.49), encoded by TBD_RS04850.

Taurine and hypotaurine metabolism
- ATP + Acetate <=> ADP + Acetylphosphate in the cytosol. ATP:acetate phosphotransferase (EC 2.7.2.1, 2.7.2.15), encoded by TBD_RS04215.

Transport, Vacuolar
- H2O [cytosol] => H2O [extracellular space]. H2Ot5, no gene assigned.

Inositol phosphate metabolism
- H2O + Inositol 1-phosphate => Phosphate + L-Inositol in the cytosol. 1D-myo-Inositol 1-phosphate phosphohydrolase (EC 3.1.3.25), encoded by TBD_RS00800 and TBD_RS05840.
- H2O + Inositol 4-phosphate => Phosphate + L-Inositol in the cytosol. 1D-myo-Inositol 4-phosphate phosphohydrolase (EC 3.1.3.25), encoded by TBD_RS00800 and TBD_RS05840.

Purine and Pyrimidine Biosynthesis
- S-Dihydroorotate + Menaquinone 8 => Orotate + Menaquinol 8 in the cytosol. dihydroorotic acid (menaquinone-8) (EC 1.3.3.1), encoded by TBD_RS03265.

Cyanoamino acid metabolism
- L-Glutamate + L-3-Cyanoalanine <=> H2O + gamma-Glutamyl-beta-cyanoalanine in the cytosol. (5-Glutamyl)-peptide:amino-acid 5-glutamyltransferase (EC 2.3.2.2), encoded by TBD_RS07035.

Sulfur metabolism
- APS + FADH2 => FAD + AMP + 2 H+ + Sulfite in the cytosol. AMP,sulfite:acceptor oxidoreductase (adenosine-5'-phosphosulfate-forming) (EC 1.8.99.2), encoded by TBD_RS04425 and TBD_RS04420 and TBD_RS11455 and TBD_RS11460.

Teichoic acid biosynthesis
- Isopentenyldiphosphate + all-trans-Hexaprenyl diphosphate => PPi + H+ + all-trans-Heptaprenyl diphosphate in the cytosol. trans-hexaprenyltranstransferase (EC 2.5.1.-, 2.5.1.30), encoded by TBD_RS04375 or TBD_RS02665.

superpathway of phospholipid biosynthesis I (bacteria)
- Glycerol-3-phosphate + strcoa => CoA + 1-octadecanoyl-sn-glycerol 3-phosphate in the cytosol. acyl-CoA:sn-glycerol-3-phosphate 1-O-acyltransferase (EC 2.3.1.15), encoded by TBD_RS11955 and TBD_RS07760.

Peptidoglycan Metabolism
- ATP + NH3 + Undecaprenyl-diphospho-N-acetylmuramoyl-(N-acetylglucosamine)-L-alanyl-D-glutamyl-L-lysyl-D-alanyl-D-alanine => ADP + Phosphate + H+ + Undecaprenyl-diphospho-N-acetylmuramoyl-(N-acetylglucosamine)-L-alanyl-D-glutaminyl-L-lysyl-D-alanyl-D-alanine in the cytosol. Undecaprenyl-diphospho-N-acetylmuramoyl-(N-acetylglucosamine)- (EC 6.3.1.2), encoded by TBD_RS12565.

Pentose and glucuronate interconversions
- UTP + Glucose-1-phosphate <=> PPi + UDP-glucose in the cytosol. UTP:alpha-D-glucose-1-phosphate uridylyltransferase (EC 2.7.7.9), encoded by TBD_RS03160.

superoxide radicals degradation
- 2 H+ + 2 O2- => O2 + H2O2 in the cytosol. Superoxide:superoxide oxidoreductase (EC 1.15.1.1), encoded by (TBD_RS05120 and TBD_RS11330) or TBD_RS03335 or TBD_RS04590.

superpathway of chorismate metabolism
- H2O + GTP => Formate + H+ + 7,8-Dihydroneopterin 3'-triphosphate in the cytosol. GTP 7,8-8,9-dihydrolase (EC 3.5.4.16), encoded by (TBD_RS02435 and TBD_RS01210) or TBD_RS04450.
- 1-4-Dihydroxy-2-naphthoate + Farnesylfarnesylgeraniol => CO2 + PPi + 2-Demethylmenaquinol 8 in the cytosol. 1,4-dihydroxy-2-naphthoate octaprenyltransferase (EC 2.5.1.74), no gene assigned.

choline-O-sulfate degradation
- H2O + Choline sulfate => Sulfate + H+ + Choline in the cytosol. Choline sulfate sulfohydrolase (EC 3.1.6.6), encoded by TBD_RS01530.

Citric Acid Cycle
- Fumarate + Menaquinol 8 <=> Succinate + Menaquinone 8 in the cytosol. fumarate reductase (EC 1.3.99.1), encoded by TBD_RS05960 or (TBD_RS05955 and TBD_RS05950) or (TBD_RS05960 and TBD_RS05965).
- Fumarate + 2-Demethylmenaquinol 8 <=> Succinate + 2-Demethylmenaquinone 8 in the cytosol. fumarate reductase (EC 1.3.99.1), encoded by TBD_RS05960 or (TBD_RS05955 and TBD_RS05950) or (TBD_RS05960 and TBD_RS05965).

Oxidoreduction of electron transfer metabolites
- NADH [cytosol] + 4.5 H+ [cytosol] + Ubiquinone-8 [cytosol] <=> NAD [cytosol] + 3.5 H+ [extracellular space] + Ubiquinol-8 [cytosol]. NADH dehydrogenase (ubiquinone-8 & 3.5 protons) (EC 1.6.5.3), encoded by TBD_RS05800 and TBD_RS05770 and TBD_RS05790 and TBD_RS05750 and TBD_RS05755 and TBD_RS05765 and TBD_RS05780 and TBD_RS05810 and TBD_RS05760 and TBD_RS05795 and TBD_RS05815 and TBD_RS05785 and TBD_RS05805 and TBD_RS05775.

rubber biosynthesis
- Isopentenyldiphosphate + Farnesyldiphosphate => PPi + H+ + trans,trans,cis-Geranylgeranyl diphosphate in the cytosol. Farnesyl diphosphate:Isopentenyl diphosphate farnesyl cistransferase (EC 2.5.1.-), encoded by TBD_RS04005.

Lipid A-core biosynthesis (E. coli K-12)
- 3 H+ + kdo2-lipid a + ADP-L-glycero-D-manno-heptose => ADP + heptosyl-kdo2-lipidA in the cytosol. heptosyltransferase I (LPS core synthesis) (EC 2.4.-.-), no gene assigned.
- ADP-L-glycero-D-manno-heptose + heptosyl-kdo2-lipidA <=> ADP + heptosyl-heptosyl-kdo2-lipidA in the cytosol. heptosyltransferase II (LPS core synthesis) (EC 2.-.-.-), encoded by TBD_RS03750 and TBD_RS09380 and TBD_RS03755.

heterolactic fermentation
- NAD + 6-Phospho-D-gluconate <=> NADH + CO2 + D-Ribulose5-phosphate in the cytosol. rxn11040 (EC 1.1.1.343, 1.1.1.44), encoded by TBD_RS10660.

ATP biosynthesis
- ADP [cytosol] + Phosphate [cytosol] + 4 H+ [extracellular space] <=> H2O [cytosol] + ATP [cytosol] + 3 H+ [cytosol]. F(1)-ATPase (EC 3.6.3.14, 7.1.2.2), encoded by TBD_RS08725 and TBD_RS14020 and TBD_RS14035 and TBD_RS14030 and TBD_RS14015 and TBD_RS14025.

adenosylcobalamin biosynthesis II (aerobic)
- S-Adenosyl-L-methionine + UroporphyrinogenIII <=> S-Adenosyl-homocysteine + H+ + Precorrin 1 in the cytosol. S-adenosyl-L-methionine:uroporphyrinogen-III C-methyltransferase (EC 2.1.1.107), encoded by TBD_RS12405.
- S-Adenosyl-L-methionine + Precorrin 1 <=> S-Adenosyl-homocysteine + Precorrin 2 in the cytosol. S-adenosyl-L-methionine:precorrin-1 C-methyltransferase (EC 2.1.1.107), encoded by TBD_RS12405.

Butanoate metabolism
- ATP + CoA + Acetoacetate => PPi + AMP + H+ + Acetoacetyl-CoA in the cytosol. Acetoacetate:CoA ligase (AMP-forming) (EC 6.2.1.16), encoded by TBD_RS13030.

aerobic respiration I (cytochrome c)
- NADH + H+ + Ubiquinone-8 => NAD + Ubiquinol-8 in the cytosol. dihydronicotinamide adenine dinucleotide-coenzyme Q reductase (EC 1.6.5.2, 1.6.5.3, 1.6.5.9), encoded by TBD_RS11150 or TBD_RS13325.
- Succinate + Ubiquinone-8 <=> Fumarate + Ubiquinol-8 in the cytosol. fumarate reductase complex (i.e. FRD, involved in anaerobic respiration, repressed in aerobic respiration) (EC 1.3.5.1, 1.3.99.1), encoded by TBD_RS05960 or (TBD_RS05955 and TBD_RS05950) or (TBD_RS05960 and TBD_RS05965).

ophiobolin F biosynthesis
- Isopentenyldiphosphate + Geranylgeranyl diphosphate => PPi + H+ + pendp in the cytosol. geranylgeranyl-diphosphate:isopentenyl-diphosphate transtransferase (EC 2.5.1.81), encoded by TBD_RS04375 or TBD_RS02665.

enterobacterial common antigen biosynthesis
- UDP-N-acetylglucosamine + Undecaprenylphosphate <=> UMP + Undecaprenyl diphospho N-acetyl-glucosamine in the cytosol. UDP-N-acetyl-D-glucosamine:undecaprenyl-phosphate N-acetyl-D-glucosamine phosphotransferase (EC 2.7.8.33), encoded by TBD_RS09390.

Quinone Biosynthesis
- Isopentenyldiphosphate + pendp => PPi + H+ + all-trans-Hexaprenyl diphosphate in the cytosol. PPTT (EC 2.5.1.-, 2.5.1.33), encoded by TBD_RS04375 or TBD_RS02665.

Selenocompound metabolism
- H2O + ATP + Selenide <=> Phosphate + AMP + 2 H+ + Selenophosphate in the cytosol. ATP:selenide, water phosphotransferase (EC 2.7.9.3), encoded by TBD_RS05150.

long-chain fatty acid activation
- ATP + CoA + ocdca => PPi + AMP + H+ + strcoa in the cytosol. acyl-coenzyme A ligase (EC 6.2.1.3), encoded by TBD_RS13030.
- ATP + CoA + Myristic acid => PPi + AMP + H+ + Myristoyl-CoA in the cytosol. acyl-coenzyme A ligase (EC 6.2.1.3), encoded by TBD_RS13030.

Carbon fixation pathways in prokaryotes
- Fumarate + FADH2 => FAD + Succinate + H+ in the cytosol. Succinate:(acceptor) oxidoreductase (EC 1.3.99.1), encoded by TBD_RS05950 or TBD_RS05955 or (TBD_RS05960 and TBD_RS05965).

Glycerolipid metabolism
- NAD + Glycerol <=> NADH + H+ + D-Glyceraldehyde in the cytosol. Glycerol:NAD+ oxidoreductase (EC 1.1.1.-, 1.1.1.1, 1.1.1.21), encoded by TBD_RS08885.

superpathway of cytosolic glycolysis (plants), pyruvate dehydrogenase and TCA cycle
- NAD + CoA + 2-Oxoglutarate <=> NADH + CO2 + Succinyl-CoA in the cytosol. 2-Oxoglutarate dehydrogenase complex (EC 1.2.1.M9, 1.2.4.2, 1.8.1.4), encoded by TBD_RS05980 or TBD_RS05985.

Channel-type facilitator
- H+ [extracellular space] + K+ [cytosol] <=> H+ [cytosol] + K+ [extracellular space]. potassium transport out via proton antiport (EC 2.A.37.-.-), encoded by (TBD_RS00095 and TBD_RS00100) or TBD_RS00090.

trehalose biosynthesis I
- UDP-glucose + D-glucose-6-phosphate <=> UDP + Trehalose 6-phosphate in the cytosol. UDPglucose:D-glucose-6-phosphate 1-alpha-D-glucosyltransferase (EC 2.4.1.15), encoded by TBD_RS13170 and TBD_RS13175.

Nucleotide Metabolism
- AMP + Triphosphate <=> ADP + PPi in the cytosol. adenylate kinase (Inorganic triphosphate), encoded by TBD_RS07510.

superpathway of histidine, purine, and pyrimidine biosynthesis
- S-Dihydroorotate + Ubiquinone-8 => Orotate + Ubiquinol-8 in the cytosol. (S)-dihydroorotate:quinone oxidoreductase (EC 1.3.3.1, 1.3.5.2), encoded by TBD_RS03265.

Fatty Acid Degradation
- (S)-3-Hydroxybutyryl-CoA <=> H2O + Crotonyl-CoA in the cytosol. (S)-3-Hydroxybutanoyl-CoA hydro-lyase (EC 4.2.1.-, 4.2.1.17, 4.2.1.55), encoded by TBD_RS13410.

Transport, Outer Membrane Porin
- K+ [extracellular space] <=> K+ [cytosol]. Potassium uptake (EC 1.A.1.-.-), encoded by TBD_RS02525 and TBD_RS13020.

Respiration
- NADP + H+ + Reducedferredoxin <=> NADPH + Oxidizedferredoxin in the cytosol. Ferredoxin:NADP+ oxidoreductase (EC 1.18.1.2), encoded by TBD_RS11830.

sedoheptulose bisphosphate bypass
- ATP + Sedoheptulose7-phosphate <=> ADP + H+ + Sedoheptulose 1,7-bisphosphate in the cytosol. ATP:Sedoheptulose 7-phosphate 1-phosphotransferase (EC 2.7.1.11), encoded by TBD_RS07500.

superpathway of purine nucleotides de novo biosynthesis II
- ATP + Formate + GAR => ADP + Phosphate + H+ + N-Formyl-GAR in the cytosol. glycinamide ribonucleotide transformylase (EC 2.1.2.-), encoded by TBD_RS03935.

pentose phosphate pathway (oxidative branch) I
- NADP + D-glucose-6-phosphate <=> NADPH + H+ + 6-phospho-D-glucono-1-5-lactone in the cytosol. D-glucose-6-phosphate:NADP+ 1-oxidoreductase (EC 1.1.1.363, 1.1.1.49), encoded by TBD_RS10655.

Fatty acid activation
- ATP + CoA + octadecenoate => PPi + AMP + Octadecenoyl-CoA in the cytosol. fatty-acid--CoA ligase (octadecenoate), encoded by TBD_RS13030.

Phenylalanine metabolism
- 2-Oxoglutarate + L-Phenylalanine <=> L-Glutamate + Phenylpyruvate in the cytosol. L-Phenylalanine:2-oxoglutarate aminotransferase (EC 2.6.1.1, 2.6.1.5, 2.6.1.57), encoded by TBD_RS08565 and TBD_RS04790.

Threonine and Lysine Metabolism
- NADPH + NH3 + 2 H+ + tetrahydrodipicolinate => NADP + meso-2,6-Diaminopimelate in the cytosol. diaminopimelate dehydrogenase, no gene assigned.

L-lysine biosynthesis I
- Pyruvate + L-Aspartate4-semialdehyde => 2 H2O + H+ + Dihydrodipicolinate in the cytosol. L-Aspartate-4-semialdehyde hydro-lyase (adding pyruvate and cyclizing) (EC 4.2.1.52), no gene assigned.

L-isoleucine degradation I
- NAD + CoA + 3MOP => NADH + CO2 + 2-Methylbutyryl-CoA in the cytosol. (S)-3-methyl-2-oxopentanoate:NAD+ 2-oxidoreductase (CoA-methylbutanoylating) (EC 1.2.1.-, 1.2.1.25), no gene assigned.

Lipids
- 12 NADPH + Acetyl-CoA + 17 H+ + 6 Malonyl-CoA => 5 H2O + 12 NADP + 7 CoA + 6 CO2 + Myristic acid in the cytosol. b-ketoacyl synthetase (n-C14:0), no gene assigned.

L-leucine degradation I
- NAD + CoA + 4MOP => NADH + CO2 + Isovaleryl-CoA in the cytosol. 4-methyl-2-oxopentanoate:NAD+ oxidoreductase (CoA-mehtylpropanoylating) (EC 1.2.1.25), no gene assigned.

Fatty acid synthesis
- 15 NADPH + Acetyl-CoA + 22 H+ + 8 Malonyl-CoA => 7 H2O + 15 NADP + 9 CoA + 8 CO2 + octadecenoate in the cytosol. b-ketoacyl synthetase (n-C18:1), no gene assigned.

Transport, extracellular
- Ca2+ [extracellular space] + H+ [cytosol] => Ca2+ [cytosol] + H+ [extracellular space]. calcium transport in/out via proton antiporter (EC 2.A.19.-.-), no gene assigned.

Valine, leucine, and isoleucine metabolism
- NAD + 2-Isopropylmalate => NADH + CO2 + 4MOP in the cytosol. 3-isopropylmalate dehydrogenase, no gene assigned.